Phospholipid Biosynthesis CL(17:0cycw7/16:0/17:0cycw7/16:0) (SMP0122006, PW123314)

Organism: Pseudomonas aeruginosa
Category: Metabolite Pathway / Metabolic
Propagated by homology from SMP0001696

Description
Phospholipids are membrane components in P. aeruginosa. All phospholipids contain sn-glycerol-3-phosphate esterified with fatty acids at the sn-1 and sn-2 positions. The reaction starts from a glycerone phosphate (dihydroxyacetone phosphate) produced in glycolysis. The glycerone phosphate is transformed into an sn-glycerol 3-phosphate (glycerol 3 phosphate) by NADPH-driven glycerol-3-phosphate dehydrogenase. sn-Glycerol 3-phosphate is transformed to a 1-acyl-sn-glycerol 3-phosphate (lysophosphatidic acid). This can be achieved by an sn-glycerol-3-phosphate acyltransferase that interacts either with a long-chain acyl-CoA or with an acyl-[acp]. The 1-acyl-sn-glycerol 3-phosphate is transformed into a 1,2-diacyl-sn-glycerol 3-phosphate (phosphatidic acid) through a 1-acylglycerol-3-phosphate O-acyltransferase. This compound is then converted into a CPD-diacylglycerol through a CTP phosphatidate cytididyltransferase. CPD-diacylglycerol can be transformed either into an L-1-phosphatidylserine or an L-1-phosphatidylglycerol-phosphate through a phosphatidylserine synthase or a phosphatidylglycerophosphate synthase, respectively. The L-1-phosphatidylserine transforms into L-1-phosphatidylethanolamine through a phosphatidylserine decarboxylase. On the other hand, L-1-phosphatidylglycerol-phosphate gets transformed into an L-1-phosphatidyl-glycerol through a phosphatidylglycerophosphatase. These 2 products combine to produce a cardiolipin and an ethanolamine. The L-1 phosphatidyl-glycerol can also interact with cardiolipin synthase resulting in a glycerol and a cardiolipin.

Reactions
1. Dihydroxyacetone phosphate + Hydrogen Ion + NADPH => NADP + Glycerol 3-phosphate; catalysed by glycerol-3-phosphate dehydrogenase (aerobic); EC 1.1.1.94
2. 9,10-Methylenehexadecanoyl-CoA + Glycerol 3-phosphate => Coenzyme A + LPA(17:0cycw7/0:0); catalysed by Glycerol-3-phosphate acyltransferase (plsB)
3. LPA(17:0cycw7/0:0) + acyl-[acp] => a holo-[acyl-carrier protein] + PA(17:0cycw7/16:0); EC 2.3.1.51
4. Cytidine triphosphate + Hydrogen Ion + PA(17:0cycw7/16:0) => CDP-DG(17:0cycw7/16:0) + Pyrophosphate
5. CDP-DG(17:0cycw7/16:0) + Glycerol 3-phosphate => Cytidine monophosphate + Hydrogen Ion + PGP(17:0cycw7/16:0); EC 2.7.8.5
6. Water + PGP(17:0cycw7/16:0) => PG(17:0cycw7/16:0) + Phosphate; catalysed by phosphatidylglycerophosphatase
7. 2 PG(17:0cycw7/16:0) => Glycerol + CL(17:0cycw7/16:0/17:0cycw7/16:0); catalysed by cardiolipin synthase (clsA); EC 2.7.8.-
8. CDP-DG(17:0cycw7/16:0) + L-Serine => Cytidine monophosphate + Hydrogen Ion + PS(17:0cycw7/16:0)
9. Hydrogen Ion + PS(17:0cycw7/16:0) => Carbon dioxide + PE(17:0cycw7/16:0); catalysed by Phosphatidylserine decarboxylase proenzyme (psd)
10. PG(17:0cycw7/16:0) + PE(17:0cycw7/16:0) => Ethanolamine + CL(17:0cycw7/16:0/17:0cycw7/16:0)
11. LPA(17:0cycw7/0:0) + Palmityl-CoA => Coenzyme A + PA(17:0cycw7/16:0)
12. acyl-[acp] + Glycerol 3-phosphate => LPA(17:0cycw7/0:0) + a holo-[acyl-carrier protein]; catalysed by Glycerol-3-phosphate acyltransferase (plsB); EC 2.3.1.15

Linked pathways
Glycolysis and Pyruvate Dehydrogenase (SMP0000807) via Dihydroxyacetone phosphate

Proteins
Cardiolipin synthase A (clsA, B7V5T6); acyl-[acp]; Phosphatidylserine decarboxylase proenzyme (psd, A6VD70); Glycerol-3-phosphate acyltransferase (plsB, B7V2U0)

Metabolites
9,10-Methylenehexadecanoyl-CoA; CDP-DG(17:0cycw7/16:0); CL(17:0cycw7/16:0/17:0cycw7/16:0); Carbon dioxide; Coenzyme A; Cytidine monophosphate; Cytidine triphosphate; Dihydroxyacetone phosphate; Ethanolamine; Glycerol; Glycerol 3-phosphate; Hydrogen Ion; L-Serine; LPA(17:0cycw7/0:0); NADP; NADPH; PA(17:0cycw7/16:0); PE(17:0cycw7/16:0); PG(17:0cycw7/16:0); PGP(17:0cycw7/16:0); PS(17:0cycw7/16:0); Palmityl-CoA; Phosphate; Pyrophosphate; Water; a holo-[acyl-carrier protein]

References
PMID 17038190, PMID 28767643, PMID 8654980, PMID 10984043, PMID 19047519